Cardiolipin Biosynthesis CL(8:0/14:0/14:0/i-21:0) (SMP0674155)

Organism: Rattus norvegicus
Category: Metabolite Pathway / Metabolic
Propagated by homology from SMP0230157

Description:
Cardiolipin (CL) is an important component of the inner mitochondrial membrane where it constitutes about 20% of the total lipid composition. It is essential for the optimal function of numerous enzymes that are involved in mitochondrial energy metabolism (Wikipedia). Cardiolipin biosynthesis occurs mainly in the mitochondria, but there also exists an alternative synthesis route for CDP-diacylglycerol that takes place in the endoplasmic reticulum. This second route may supplement this pathway. All membrane-localized enzymes are coloured dark green in the image. First, dihydroxyacetone phosphate (or glycerone phosphate) from glycolysis is used by the cytosolic enzyme glycerol-3-phosphate dehydrogenase [NAD(+)] to synthesize sn-glycerol 3-phosphate. Second, the mitochondrial outer membrane enzyme glycerol-3-phosphate acyltransferase esterifies an acyl-group to the sn-1 position of sn-glycerol 3-phosphate to form 1-acyl-sn-glycerol 3-phosphate (lysophosphatidic acid or LPA). Third, the enzyme 1-acyl-sn-glycerol-3-phosphate acyltransferase converts LPA into phosphatidic acid (PA or 1,2-diacyl-sn-glycerol 3-phosphate) by esterifying an acyl-group to the sn-2 position of the glycerol backbone. PA is then transferred to the inner mitochondrial membrane to continue cardiolipin synthesis. Fourth, magnesium-dependent phosphatidate cytidylyltransferase catalyzes the conversion of PA into CDP-diacylglycerol. Fifth, CDP-diacylglycerol--glycerol-3-phosphate 3-phosphatidyltransferase synthesizes phosphatidylglycerophosphate (PGP). Sixth, phosphatidylglycerophosphatase and protein-tyrosine phosphatase dephosphorylates PGP to form phosphatidylglycerol (PG). Last, cardiolipin synthase catalyzes the synthesis of cardiolipin by transferring a phosphatidyl group from a second CDP-diacylglycerol to PG. It requires a divalent metal cation cofactor.

References:
PMID 15057822, PMID 22673903, PMID 15489334, PMID 15632090